Pyridoxine (vitamin B6) metabolism in Saccharomyces cerevisiae S288C
Subsystem of iFF708 (Sophlechim/Modelagem-in-silico-de-plataformas-microbianas-em-escala-gen-mica), a genome-scale metabolic model of Saccharomyces cerevisiae S288C. It holds 11 reactions and 3 genes.

1. Pyridoxamine 5'-phosphate oxidase (PDX3_3), EC 1.4.3.5
   pyridoxine_C8H11NO3 + oxygen ⇌ hydrogen peroxide_H2O2 + pyridoxal_C8H9NO3  (cytosol)
   Genes: PDX3 [YBR035C]

2. Pyridoxamine 5'-phosphate oxidase (PDX3_4), EC 1.4.3.5
   pyridoxal_C8H9NO3 + NH3_H3N + oxygen ⇌ hydrogen peroxide_H2O2 + pyridoxamine_C8H12N2O2  (cytosol)
   Genes: PDX3 [YBR035C]

3. Pyridoxamine 5'-phosphate oxidase (PDX3_2), EC 1.4.3.5
   pyridoxine 5'-phosphate_C8H12NO6P + oxygen ⇌ hydrogen peroxide_H2O2 + pyridoxal 5'-phosphate_C8H10NO6P  (cytosol)
   Genes: PDX3 [YBR035C]

4. Pyridoxine kinase (U82_), EC 2.7.1.35
   pyridoxamine_C8H12N2O2 + ATP_C10H16N5O13P3 → pyridoxamine 5'-phosphate_C8H13N2O5P + ADP_C10H15N5O10P2  (cytosol)

5. Hypothetical enzyme (U84_), EC 3.1.3.-
   pyridoxamine 5'-phosphate_C8H13N2O5P → phosphate_H3O4P + pyridoxamine_C8H12N2O2  (cytosol)

6. Pyridoxamine 5'-phosphate oxidase (PDX3_5), EC 1.4.3.5
   pyridoxamine 5'-phosphate_C8H13N2O5P + oxygen → hydrogen peroxide_H2O2 + pyridoxal 5'-phosphate_C8H10NO6P + NH3_H3N  (cytosol)
   Genes: PDX3 [YBR035C]

7. Pyridoxamine 5'-phosphate oxidase (PDX3_1), EC 1.4.3.5
   pyridoxamine 5'-phosphate_C8H13N2O5P + oxygen → hydrogen peroxide_H2O2 + pyridoxal 5'-phosphate_C8H10NO6P + NH3_H3N  (cytosol)
   Genes: PDX3 [YBR035C]

8. Pyridoxine kinase (U83_), EC 2.7.1.35
   pyridoxal_C8H9NO3 + ATP_C10H16N5O13P3 → pyridoxal 5'-phosphate_C8H10NO6P + ADP_C10H15N5O10P2  (cytosol)

9. Pyridoxine kinase (U81_), EC 2.7.1.35
   pyridoxine_C8H11NO3 + ATP_C10H16N5O13P3 → pyridoxine 5'-phosphate_C8H12NO6P + ADP_C10H15N5O10P2  (cytosol)

10. Phosphoserine aminotransferase (SER1_2), EC 2.6.1.52
   L-glutamate_C5H9NO4 + 2-oxo-3-hydroxy-4-phosphobutanoate_C4H7O8P ⇌ 2-oxoglutarate_C5H6O5 + O-phospho-4-hydroxy-L-threonine_C4H10NO7P  (cytosol)
   Genes: SER1 [YOR184W]

11. Threonine synthase (THR4_2), EC 4.2.3.1
   O-phospho-4-hydroxy-L-threonine_C4H10NO7P → 4-hydroxy-L-threonine_C4H9NO4 + phosphate_H3O4P  (cytosol)
   Genes: THR4 [YCR053W]

Genes: THR4, PDX3, SER1